A KEGG organism pathway
Organism: Geobacter sp. M18 (Prokaryotes > Bacteria > Thermodesulfobacteriota > Geobacter)
The steps and any description are KEGG's general ones. This genome's genes are matched to them by orthology.

Interactions and regulation (reference wiring, genes placed by orthology):
- GM18_0628 [cpxR] induces expression of GM18_1616 [amiABC], GM18_0273 [degP]/GM18_0705 [degP] and GM18_4432 [PPIA]/GM18_1198 [PPIA].
- GM18_1798 [acrA]/GM18_3569 [acrA] binds GM18_3570 [acrB]/GM18_1799 [acrB].
- The complex of GM18_1798 [acrA]/GM18_3569 [acrA] + GM18_3570 [acrB]/GM18_1799 [acrB] binds GM18_2508 [tolC]/GM18_4490 [tolC]/GM18_2046 [tolC].
- GM18_0737 [lpxA] activates KDO2-lipid A.

Genes:
- GM18_0628: two component transcriptional regulator, winged helix family [K07662]
- GM18_1616: cell wall hydrolase/autolysin [K01448; EC 3.5.1.28]
- GM18_0273: protease Do [K04771; EC 3.4.21.107]
- GM18_0705: protease Do [K04771; EC 3.4.21.107]
- GM18_4432: Peptidylprolyl isomerase [K03767; EC 5.2.1.8]
- GM18_1198: Peptidylprolyl isomerase [K03767; EC 5.2.1.8]
- GM18_1798: efflux transporter, RND family, MFP subunit [K03585]
- GM18_3569: efflux transporter, RND family, MFP subunit [K03585]
- GM18_3570: acriflavin resistance protein [K18138]
- GM18_1799: transporter, hydrophobe/amphiphile efflux-1 (HAE1) family [K18138]
- GM18_2508: outer membrane efflux protein [K12340]
- GM18_4490: outer membrane efflux protein [K12340]
- GM18_2046: outer membrane efflux protein [K12340]
- GM18_0737: acyl-(acyl-carrier-protein)--UDP-N-acetylglucosamine O-acyltransferase [K00677; EC 2.3.1.129]

Name of this pathway: Cationic antimicrobial peptide (CAMP) resistance - Geobacter sp. M18
KEGG pathway geb01503
Class: Human Diseases > Drug resistance: antimicrobial

Cationic antimicrobial peptides (CAMPs) play an important role in host defense against microbial infection and are key components of the innate immune response. These are found among all classes of life ranging from prokaryotes to humans. In addition to the natural peptides, thousands of synthetic variants have been produced. CAMPs weaken the integrity of the bacterial inner and outer membranes and subsequently kill bacterial cells. On the other hand, bacteria have developed a number of mechanisms against CAMPs. These resistance mechanisms include decreased affinity to CAMPs by substitution of anionic cell surface constituents with cationic molecules; biosynthesis and crosslinking of cell envelope components; external trapping mechanisms that bind or neutralize the CAMPs by direct secretion of proteins, or the release of CAMPs binding molecules from the host cell surface; membrane efflux pumps; and production of peptidases.
